AGORA2 Clostridium clostridioforme 90A1: Cell wall biosynthesis
Organism: Clostridium clostridioforme 90A1
45 reactions and 40 genes.

1. R07384
   CMP + 2 H+ + Plasmenylethanolamine ⇌ 1-Alkenyl-2-acylglycerol + CDP-ethanolamine(1-)  (cytosol)
   Genes: HMPREF1087_RS07130 or WP_002583918.1

2. CDP-glycerol polyglycerophosphate glycerophosphotransferase
   N-Acetyl-beta-D-mannosaminyl-1,4-N-acetyl-D- glucosaminyldiphosphoundecaprenol + 45 CDPglycerol ⇌ 45 CMP + 45 H+ + Prenol-45n teichoic acid  (cytosol)
   Genes: HMPREF1087_RS07820 and unknown gene

3. D-alanine-polyphosphoribitol ligase
   45 D-alanine + 45 ATP + Prenol-45n teichoic acid → 45 AMP + 45 H2O + 45 Diphosphate + Prenol-45n teichoic acid-alanine substituted  (cytosol)

4. Teichoic acid D-alanine substituted export
   Peptidoglycan polymer (n-1 subunits) + Prenol-45n teichoic acid-alanine substituted ⇌ glycerol teichoic acid (n=45), linked, D-ala substituted + Undecaprenyl phosphate  (cytosol)
   Genes: HMPREF1087_RS15740 and (HMPREF1087_RS15640 or HMPREF1087_RS19550)

5. UDP-N-acetylglucosamine:undecaprenylphosphate N-acetylglucosamine -1-phosphate transferase, EC 2.7.8.33
   UDP-N-acetyl-alpha-D-glucosamine(2-) + Undecaprenyl phosphate → UMP + Undecaprenyl diphospho N-acetyl-glucosamine  (cytosol)

6. Minor teichoic acid synthesis (n=30)
   H2O + 30 UDP-N-acetyl-D-galactosamine(2-) + 30 UDPglucose ⇌ minor teichoic acid (acetylgalactosamine glucose phosphate, n=30) + 30 UDP + 30 UMP  (cytosol)

7. phospho-N-acetylmuramoyl-pentapeptide-transferase (gamma-glutamate), EC 2.7.8.13
   UDP-N-acetylmuramoyl-L-alanyl-gamma-D-glutamyl-L-lysyl-D-alanyl-D-alanine + Undecaprenyl phosphate → Undecaprenyl-diphospho-N-acetylmuramoyl-L-alanyl-gamma-D-glutamyl-L-lysyl-D-alanyl-D-alanine + UMP  (cytosol)
   Genes: HMPREF1087_RS07130 or WP_002583918.1

8. UDP-N-acetylglucosamine-N-acetylmuramyl-(pentapeptide)pyrophosphoryl-undecaprenol N-acetylglucosamine transferase, EC 2.4.1.227
   Undecaprenyl-diphospho-N-acetylmuramoyl-L-alanyl-gamma-D-glutamyl-L-lysyl-D-alanyl-D-alanine + UDP-N-acetyl-alpha-D-glucosamine(2-) → H+ + Undecaprenyl-diphospho-N-acetylmuramoyl-(N-acetylglucosamine)-L-alanyl-gamma-D-glutamyl-L-lysyl-D-alanyl-D-alanine + UDP  (cytosol)
   Genes: WP_002585454.1 or HMPREF1087_RS10415

9. glutamine synthetase (uaaGgla), EC 6.3.1.2
   ATP + Ammonium + Undecaprenyl-diphospho-N-acetylmuramoyl-(N-acetylglucosamine)-L-alanyl-gamma-D-glutamyl-L-lysyl-D-alanyl-D-alanine → ADP + H+ + phosphate + Undecaprenyl-diphospho-N-acetylmuramoyl-(N-acetylglucosamine)-L-alanyl-D-isoglutaminyl-L-lysyl-D-alanyl-D-alanine  (cytosol)
   Genes: HMPREF1087_RS13110

10. phospho-N-acetylmuramoyl-pentapeptide-transferase (meso-2,6-diaminopimelate), EC 2.7.8.13
   Undecaprenyl phosphate + UDP-N-acetylmuramoyl-L-alanyl-D-glutamyl-meso-2,6-diaminopimeloyl-D-alanyl-D-alanine → Undecaprenyl-diphospho-N-acetylmuramoyl-L-alanyl-D-glutamyl-meso-2,6-diaminopimeloyl-D-alanyl-D-alanine + UMP  (cytosol)
   Genes: HMPREF1087_RS07130 or WP_002583918.1

11. UDP-N-acetylglucosamine-N-acetylmuramyl-(pentapeptide)pyrophosphoryl-undecaprenol N-acetylglucosamine transferase, EC 2.4.1.227
   UDP-N-acetyl-alpha-D-glucosamine(2-) + Undecaprenyl-diphospho-N-acetylmuramoyl-L-alanyl-D-glutamyl-meso-2,6-diaminopimeloyl-D-alanyl-D-alanine → H+ + Undecaprenyl-diphospho-N-acetylmuramoyl-(N-acetylglucosamine)-L-ala-D-glu-meso-2,6-diaminopimeloyl-D-ala-D-ala + UDP  (cytosol)
   Genes: WP_002585454.1 or HMPREF1087_RS10415

12. glutamine synthetase (uaagmda), EC 6.3.1.2
   ATP + Ammonium + Undecaprenyl-diphospho-N-acetylmuramoyl-(N-acetylglucosamine)-L-ala-D-glu-meso-2,6-diaminopimeloyl-D-ala-D-ala → ADP + H+ + phosphate + Undecaprenyl-diphospho-N-acetylmuramoyl-(N-acetylglucosamine)-L-alanyl-D-glutaminyl-meso-2,6-diaminopimeloyl-D-alanyl-D-alanine  (cytosol)
   Genes: HMPREF1087_RS13110

13. Peptidoglycan subunit synthesis
   Peptidoglycan polymer (n-1 subunits) + H+ + Undecaprenyl-diphospho-N-acetylmuramoyl-(N-acetylglucosamine)-L-ala-D-glu-meso-2,6-diaminopimeloyl-D-ala-D-ala → Peptidoglycan polymer (n subunits) + CO2 + Undecaprenyl diphosphate  (cytosol)
   Genes: HMPREF1087_RS16915 or HMPREF1087_RS04850 or HMPREF1087_RS15070

14. undecaprenyl-diphosphatase, EC 3.6.1.27
   H2O + Undecaprenyl diphosphate → H+ + phosphate + Undecaprenyl phosphate  (cytosol)
   Genes: HMPREF1087_RS24745 or WP_002588414.1

15. Teichoic acid glucose substituted export
   Peptidoglycan polymer (n-1 subunits) + Prenol-45n teichoic acid-glucose substituted ⇌ glycerol teichoic acid (n=45), linked, glucose substituted + Undecaprenyl phosphate  (cytosol)
   Genes: (HMPREF1087_RS15640 or HMPREF1087_RS19550) and HMPREF1087_RS15740

16. Teichoic acid unsubstituted export
   Peptidoglycan polymer (n-1 subunits) + Prenol-45n teichoic acid ⇌ glycerol teichoic acid (n=45), linked, unsubstituted + Undecaprenyl phosphate  (cytosol)
   Genes: HMPREF1087_RS15740 and (HMPREF1087_RS15640 or HMPREF1087_RS19550)

17. Polyglycerol-phosphate alpha-glucosyltransferase
   Prenol-45n teichoic acid + 45 UDPglucose ⇌ 45 H+ + Prenol-45n teichoic acid-glucose substituted + 45 UDP  (cytosol)

18. Ethanolamine ammonia-lyase, EC 4.3.1.7
   Ethanolamine → Acetaldehyde + Ammonium  (cytosol)
   Genes: WP_002583671.1 or HMPREF1087_RS04790

19. Ethanolamine phosphorylase, EC 4.99.1.-
   Ethanolamine + phosphate → (2-Aminoethyl)phosphonate + Hydrogen peroxide  (cytosol)
   Genes: HMPREF1087_RS28005 or HMPREF1087_RS02845

20. glucosamine-1-phosphate N-acetyltransferase, EC 2.3.1.157
   Acetyl-CoA + D-Glucosamine 1-phosphate → N-Acetyl-D-glucosamine 1-phosphate + CoA + H+  (cytosol)
   Genes: 999403.4.518_5_4.peg

21. glutamine synthetase (uaaAgld), EC 6.3.1.2
   ATP + Ammonium + Undecaprenyl-diphospho-N-acetylmuramoyl-(N-acetylglucosamine)-L-alanyl-D-glutamyl-L-lysyl-D-alanyl-D-alanine → ADP + H+ + phosphate + Undecaprenyl-diphospho-N-acetylmuramoyl-(N-acetylglucosamine)-L-alanyl-D-glutaminyl-L-lysyl-D-alanyl-D-alanine  (cytosol)
   Genes: HMPREF1087_RS13110

22. Hexadecanoyl(palmitoyl)-glycerol-3-phosphate O-acyltransferase
   Glycerol 3-phosphate + fa6coa,Iso-C16:0 CoA Isohexadecanoyl-CoA ⇌ 1-hexadecanoyl-sn-glycerol 3-phosphate + CoA  (cytosol)
   Genes: HMPREF1087_RS02720 and HMPREF1087_RS04160

23. dTDP-4-oxo-6-deoxy-D-glucose isomerase
   dTDP-4-dehydro-6-deoxy-alpha-D-glucose(2-) ⇌ dTDP-3-oxo-6-deoxy-alpha-D-glucose  (cytosol)
   Genes: WP_002584190.1

24. phosphoglucosamine mutase, EC 5.4.2.10
   D-Glucosamine 1-phosphate ⇌ D-Glucosamine 6-phosphate  (cytosol)
   Genes: 999403.4.1629_3.peg or 999403.4.3039_3.peg or 999403.4.3846_3.peg

25. Stearoyl-glycerol-3-phosphate O-acyltransferase
   Glycerol 3-phosphate + Stearoyl-CoA (n-C18:0CoA) → 1-octadecanoyl-sn-glycerol 3-phosphate + CoA  (cytosol)
   Genes: HMPREF1087_RS02720 and HMPREF1087_RS04160

26. Tetradecanoyl-CoA(myristoyl)-glycerol-3-phosphate O-acyltransferase
   Glycerol 3-phosphate + Tetradecanoyl-CoA (n-C14:0CoA) ⇌ 1-tetradecanoyl-sn-glycerol 3-phosphate + CoA  (cytosol)
   Genes: HMPREF1087_RS04160 and HMPREF1087_RS02720

27. DTDP-4-Dehydrorhamnose 3, 5-Epimerase, EC 5.1.3.13
   dTDP-4-dehydro-6-deoxy-alpha-D-glucose(2-) → dTDP-4-dehydro-6-deoxy-L-mannose(2-)  (cytosol)
   Genes: WP_002585771.1 or HMPREF1087_RS15745

28. TDP-4-keto-6-deoxyhexose 3,4-isomerase
   dTDP-4-oxo-2,6-dideoxy-L-mannose ⇌ dTDP 1-ester with 2,6-dideoxy-L-erythro-hexopyranos-3-ulose  (cytosol)
   Genes: WP_002584190.1

29. myristoyl-lipoteichoic acid synthesis (n=24), linked, unsubstituted, EC 2.7.8.12
   24 CDPglycerol + Diglucosyl-1,2 dimyristoylglycerol ⇌ 24 CMP + 24 H+ + Myristoyllipoteichoic acid (n=24), linked, unsubstituted  (cytosol)
   Genes: HMPREF1087_RS07820

30. palmitoyl-lipoteichoic acid synthesis (n=24), linked, unsubstituted, EC 2.7.8.12
   24 CDPglycerol + Diglucosyl-1,2 dipalmitoylglycerol ⇌ 24 CMP + 24 H+ + Palmitoyllipoteichoic acid (n=24), linked, unsubstituted  (cytosol)
   Genes: HMPREF1087_RS07820

31. stearoyl-lipoteichoic acid synthesis (n=24), linked, unsubstituted, EC 2.7.8.12
   24 CDPglycerol + Diglucosyl-1,2 distearoylglycerol ⇌ 24 CMP + 24 H+ + Stearoyllipoteichoic acid (n=24), linked, unsubstituted  (cytosol)
   Genes: HMPREF1087_RS07820

32. anteisopentadecanoyl-lipoteichoic acid synthesis (n=24), linked, unsubstituted, EC 2.7.8.12
   24 CDPglycerol + Diglucosyl-1,2 dianteisopentadecanoylglycerol ⇌ Anteisopentadecanoyllipoteichoic acid (n=24), linked, unsubstituted + 24 CMP + 24 H+  (cytosol)
   Genes: HMPREF1087_RS07820

33. anteisoheptadecanoyl-lipoteichoic acid synthesis (n=24), linked, unsubstituted, EC 2.7.8.12
   24 CDPglycerol + Diglucosyl-1,2 dianteisoheptadecanoylglycerol ⇌ Anteisoheptadecanoyllipoteichoic acid (n=24), linked, unsubstituted + 24 CMP + 24 H+  (cytosol)
   Genes: HMPREF1087_RS07820

34. isotetradecanoyl-lipoteichoic acid synthesis (n=24), linked, unsubstituted, EC 2.7.8.12
   24 CDPglycerol + Diglucosyl-1,2 diisotetradecanoylglycerol ⇌ 24 CMP + 24 H+ + Isotetradecanoyllipoteichoic acid (n=24), linked, unsubstituted  (cytosol)
   Genes: HMPREF1087_RS07820

35. isopentadecanoyl-lipoteichoic acid synthesis (n=24), linked, unsubstituted, EC 2.7.8.12
   24 CDPglycerol + Diglucosyl-1,2 diisopentadecanoylglycerol ⇌ 24 CMP + 24 H+ + Isopentadecanoyllipoteichoic acid (n=24), linked, unsubstituted  (cytosol)
   Genes: HMPREF1087_RS07820

36. isohexadecanoyl-lipoteichoic acid synthesis (n=24), linked, unsubstituted, EC 2.7.8.12
   24 CDPglycerol + Diglucosyl-1,2 diisohexadecanoylglycerol ⇌ 24 CMP + 24 H+ + Isohexadecanoyllipoteichoic acid (n=24), linked, unsubstituted  (cytosol)
   Genes: HMPREF1087_RS07820

37. isoheptadecanoyl-lipoteichoic acid synthesis (n=24), linked, unsubstituted, EC 2.7.8.12
   24 CDPglycerol + Diglucosyl-1,2 diisoheptadecanoylglycerol ⇌ 24 CMP + 24 H+ + Isoheptadecanoyllipoteichoic acid (n=24), linked, unsubstituted  (cytosol)
   Genes: HMPREF1087_RS07820

38. UDP-N-acetylenolpyruvoylglucosamine reductase, EC 1.1.1.158
   H+ + NADPH + UDP-N-acetyl-3-O-(1-carboxyvinyl)-D-glucosamine → NADP+ + UDP-N-acetylmuramate  (cytosol)
   Genes: WP_002587778.1 or HMPREF1087_RS00455

39. UDP-N-acetylmuramoyl-L-alanine synthetase, EC 6.3.2.8
   L-alanine + ATP + UDP-N-acetylmuramate → ADP + H+ + phosphate + UDP-N-acetylmuramoyl-L-alanine  (cytosol)
   Genes: HMPREF1087_RS14825

40. UDP-N-acetylmuramoyl-L-alanyl-D-glutamate synthetase, EC 6.3.2.9
   ATP + D-Glutamate + UDP-N-acetylmuramoyl-L-alanine → ADP + H+ + phosphate + UDP-N-acetylmuramoyl-L-alanyl-D-glutamate  (cytosol)
   Genes: HMPREF1087_RS27215 or WP_002584506.1 or WP_002583917.1 or HMPREF1087_RS07125

41. UDP-N-acetylmuramoyl-L-alanyl-D-glutamate:L-lysine ligase
   ATP + L-lysine + UDP-N-acetylmuramoyl-L-alanyl-D-glutamate ⇌ ADP + H+ + phosphate + UDP-N-acetylmuramoyl-L-alanyl-alpha-D-glutamyl-L-lysine  (cytosol)
   Genes: WP_002587219.1 or HMPREF1087_RS20070

42. UDP-N-acetylmuramoyl-L-alanyl-D-glutamyl-meso-2,6-diaminopimelate synthetase, EC 6.3.2.13
   meso-2,6-Diaminoheptanedioate + ATP + UDP-N-acetylmuramoyl-L-alanyl-D-glutamate → ADP + H+ + phosphate + UDP-N-acetylmuramoyl-L-alanyl-D-gamma-glutamyl-meso-2,6-diaminopimelate  (cytosol)
   Genes: HMPREF1087_RS03310

43. UDP-N-acetylmuramoyl-L-alanyl-D-glutamyl-meso-2,6-diaminopimeloyl-D-alanyl-D-alanine synthetase, EC 6.3.2.15
   D-Alanyl-D-alanine + ATP + UDP-N-acetylmuramoyl-L-alanyl-D-gamma-glutamyl-meso-2,6-diaminopimelate → ADP + H+ + phosphate + UDP-N-acetylmuramoyl-L-alanyl-D-glutamyl-meso-2,6-diaminopimeloyl-D-alanyl-D-alanine  (cytosol)

44. Undecaprenyl diphosphate synthase, EC 2.5.1.31
   Farnesyl diphosphate + 8 Isopentenyl diphosphate → 8 Diphosphate + Undecaprenyl diphosphate  (cytosol)
   Genes: HMPREF1087_RS02020 or HMPREF1087_RS19390

45. URFGTT, EC 2.1.1.-
   2-Octaprenyl-6-methoxy-1,4-benzoquinone + S-Adenosyl-L-methionine → 2-Octaprenyl-3-methyl-6-methoxy-1,4-benzoquinone + S-Adenosyl-L-homocysteine + H+  (cytosol)
   Genes: 999403.4.5045_13.peg